Cardiolipin Biosynthesis CL(18:0/18:4(6Z,9Z,12Z,15Z)/20:5(5Z,8Z,11Z,14Z,17Z)/20:4(5Z,8Z,11Z,14Z)) (SMP0212934)

Organism: Homo sapiens
Category: Metabolite Pathway / Metabolic

Description
Cardiolipin (CL) is an important component of the inner mitochondrial membrane where it constitutes about 20% of the total lipid composition. It is essential for the optimal function of numerous enzymes that are involved in mitochondrial energy metabolism (Wikipedia). Cardiolipin biosynthesis occurs mainly in the mitochondria, but there also exists an alternative synthesis route for CDP-diacylglycerol that takes place in the endoplasmic reticulum. This second route may supplement this pathway. All membrane-localized enzymes are coloured dark green in the image. First, dihydroxyacetone phosphate (or glycerone phosphate) from glycolysis is used by the cytosolic enzyme glycerol-3-phosphate dehydrogenase [NAD(+)] to synthesize sn-glycerol 3-phosphate. Second, the mitochondrial outer membrane enzyme glycerol-3-phosphate acyltransferase esterifies an acyl-group to the sn-1 position of sn-glycerol 3-phosphate to form 1-acyl-sn-glycerol 3-phosphate (lysophosphatidic acid or LPA). Third, the enzyme 1-acyl-sn-glycerol-3-phosphate acyltransferase converts LPA into phosphatidic acid (PA or 1,2-diacyl-sn-glycerol 3-phosphate) by esterifying an acyl-group to the sn-2 position of the glycerol backbone. PA is then transferred to the inner mitochondrial membrane to continue cardiolipin synthesis. Fourth, magnesium-dependent phosphatidate cytidylyltransferase catalyzes the conversion of PA into CDP-diacylglycerol. Fifth, CDP-diacylglycerol--glycerol-3-phosphate 3-phosphatidyltransferase synthesizes phosphatidylglycerophosphate (PGP). Sixth, phosphatidylglycerophosphatase and protein-tyrosine phosphatase dephosphorylates PGP to form phosphatidylglycerol (PG). Last, cardiolipin synthase catalyzes the synthesis of cardiolipin by transferring a phosphatidyl group from a second CDP-diacylglycerol to PG. It requires a divalent metal cation cofactor.

Reactions among these elements
1. Dihydroxyacetone phosphate + NADH => Glycerol 3-phosphate + NAD; enzyme: Glycerol-3-phosphate dehydrogenase [NAD(+)], cytoplasmic (GPD1)
2. LysoPA(18:0/0:0) + Stearidonoyl-CoA => Coenzyme A + PA(18:0/18:4(6Z,9Z,12Z,15Z)); enzyme: 1-Acyl-sn-glycerol-3-phosphate acyltransferase epsilon

Proteins
Glycerol-3-phosphate dehydrogenase [NAD(+)], cytoplasmic (GPD1, P21695); 1-Acyl-sn-glycerol-3-phosphate acyltransferase epsilon (AGPAT5, Q9NUQ2); Phosphatidate cytidylyltransferase 2 (CDS2, O95674); CDP-diacylglycerol--glycerol-3-phosphate 3-phosphatidyltransferase, mitochondrial (PGS1, Q32NB8); Phosphatidylglycerophosphatase and protein-tyrosine phosphatase 1 (PTPMT1, Q8WUK0); Cardiolipin synthase (CRLS1, Q9UJA2); Glycerol-3-phosphate acyltransferase

Genes in the diagram
GPAM

Metabolites
Coenzyme A; Cytidine monophosphate; Cytidine triphosphate; Dihydroxyacetone phosphate; Glycerol 3-phosphate; Heptadecanoyl-CoA; Hydrogen Ion; LysoPA(18:0/0:0); NAD; NADH; PA(18:0/18:4(6Z,9Z,12Z,15Z)); PG(16:0/16:0); Phosphate; Pyrophosphate; Stearidonoyl-CoA; Water

References
PMID 16678169, PMID 21173190, PMID 22409430, PMID 18238778, PMID 16460752, PMID 24549054, PMID 7772607, PMID 14702039, PMID 17974005